SRR9220134.asm1 (Gibbons-Lab/2021_microbiome_course_data): Exchange and demand reactions
Organism: an organism or community that the file does not name
442 reactions.

Boundary reactions, cytosol, leaves the system: 2-Octaprenyl-6-hydroxyphenol; P-Cresol; Aminoacetaldehyde; Heme O C49H56FeN4O5; Lipoate (protein bound); Siroheme; 4-Hydroxy-benzyl alcohol.
Boundary reactions, extracellular space, both ways: (R)-Propane-1,2-diol; (S)-Propane-1,2-diol; 1,4-alpha-D-glucan; 1,5-Diaminopentane; 2',3'-Cyclic AMP; 2',3'-Cyclic CMP; 2',3'-Cyclic GMP; 2',3'-Cyclic UMP; 2,3-diaminopropionate; 2,5-diketo-D-gluconate; Meso-2,6-Diaminoheptanedioate; 2-Aminoethylphosphonate; 2-Dehydro-3-deoxy-D-gluconate; 2 Hydroxymethyl phenol; N 2 methyl 3 5 dinitrophenyl 4 methyl 3 5 dinitroaniline; D-Glycerate 2-phosphate; 3,4-Dihydroxyphenylacetaldehyde; N N bis 3 5 dinitrotolyl amine; 3 AMP; 3 CMP; Guanosine 3 phosphate; 3 Hydroxy 4 acetylthiobutanoic acid; 3-hydroxycinnamic acid; 3 Hydroxyphenylacetic acid C8H8O3; 3-(3-hydroxy-phenyl)propionate; 3-Methylbutanoic acid; 3-Oxoadipate; 3-Phospho-D-glycerate; 3 UMP; 4-Aminobutanoate; 4-aminobenzoyl-glutamate; 4-Amino-5-hydroxymethyl-2-methylpyrimidine; 4 Hydroxyphenylacetic acid C8H8O3; 4-Hydroxyphenylacetaldehyde; 4-Hydroxyphenylacetate; 4-Hydroxy-L-threonine; 5-Dehydro-D-gluconate; 5'-deoxyribose; 5-Methylthio-5-deoxy-D-ribulose 1-phosphate; 5-Methylthio-D-ribose; 6 Aminopenicillanic acid; 6 acetylthiohexanoic acid; L-alanine-D-glutamate-meso-2,6-diaminoheptanedioate-D-alanine; L-alanine-D-glutamate-meso-2,6-diaminoheptanedioate; L-alanine-D-glutamate; L-alanine-L-glutamate; Acetate; Acetoacetate; Acetaldehyde; N-Acetyl-D-galactosamine 1-phosphate; N-Acetyl-D-galactosamine; N-Acetyl-D-glucosamine 1-phosphate; N-Acetyl-D-glucosamine; N-Acetyl-D-mannosamine; N-Acetylmuramate; N-Acetylneuraminate; Cis-Aconitate; O-Acetyl-L-serine; R Acetoin; Adenine; Adenosine; Agmatine; Aminoimidazole-riboside; 2-Oxoglutarate; Beta-Alanine; Ala L asp L; Ala L glu L; Ala-L-Thr-L; D-Alanine; L-Alanine; Ala-Gln; Ala-His; Ala-Leu; D-Alanyl-D-alanine; L-alanylglycine; L alaninylhistidine; L alaninylleucine; L alaninylthreonine; L alaninyltryptophan; D-Allose; Allantoin; AMP; N-Acetyl-D-glucosamine(anhydrous)N-Acetylmuramic acid; D Arabinose; L-Arabinose; Arbutin; L-Arginine; L-Ascorbate; L-Asparagine; Arsenite; Arsenate; L-Aspartate; Butyrate (n-C4:0); Butanesulfonate; Butanesulfonate; Benzoate; Calcium; L-Carnosine; Cellobiose; Cys Gly; Choline; Choline sulfate; N,N'-diacetylchitobiose; Citrate; Chloride; CMP; CO2; Carbon monoxide; Co2+; Coprogen; Coprogen unloaded (no Fe(III)); Creatine cytosol; L-Carnitine; Cytosine; Crotonobetaine; Copper; Cu+; Hydrogen cyanide; Cyanate; D-Cysteine; L-Cysteine; Cytidine; Diacetylchitobiose; Deoxyadenosine; DAMP; Decanoate (n-C10:0); DCMP; Deoxycytidine; Dodecanoate (n-C12:0); DGMP; Deoxyguanosine; Dihydroxyacetone; DIMP C10H12N4O7P; Deoxyinosine; Dimethyl sulfide; Dimethyl sulfoxide; Dopamine; Deoxyribose; DTMP; DUMP; Deoxyuridine; 1-deoxy-D-xylulose; Enterochelin; Ethanolamine; Ethanesulfonate; Ethanesulfonate; Ethanol; D-Fructose 6-phosphate; Flavin adenine dinucleotide oxidized; Formaldehyde.
Boundary reactions, extracellular space, both ways: Fe2+; Iron (Fe3+); Fe(III)dicitrate; 2-3-dihydroxybenzoylserine trimer-Fe-III; Ferric 2,3-dihydroxybenzoylserine; Fe(III)hydroxamate; Fe(III)hydoxamate, unloaded; Ferrypyoverdine P putida KT2440 specific; Fe-enterobactin; Generic ferrioxamine-Fe-III; Ferroxamine minus Fe(3); FMN C17H19N4O9P; Folate; Formate; Formamide; D-Fructose; D-Fructuronate; L-Fucose; Fumarate; D-Glucose 1-phosphate; Sn-Glycero-3-phosphocholine; Sn-Glycero-3-phosphoethanolamine; Glycerophosphoglycerol; Sn-Glycero-3-phospho-1-inositol; Glycerophosphoserine; D-Glucose 6-phosphate; Alpha-D-Galactose 1-phosphate; Beta D-Galactose; D-Galactose; D Galactosamine C6H13NO5; D-Galactarate; D-Galactonate; L-Galactonate; D Galactarate; Galactitol; D-Galacturonate; D-Glucosamine 6-phosphate; D-Glucosamine; GDP; D-Glucose; Alpha D-glucose; D-Gluconate; D-Glucarate; D-Glucuronate 1-phosphate; D-Glucuronate; L-Glutamine; L-Glutamate; Beta-1,3/1,4-glucan (Barley, n=4, Glc beta1->3,4 Glc); Beta-1,3/1,4-glucan (Barley, n=6, Glc beta1->3,4 Glc); Gly asn L; Gly asp L; Gly-Cys; Glycine; Gly-Gln; Gly glu L; Gly-Leu; Gly-Met; Gly-Phe; Gly pro L C7H12N2O3; Gly-Tyr; D-Glyceraldehyde; Glycine betaine; Glycerol 2-phosphate; Glycerol 3-phosphate; (R)-Glycerate; Glycerol; Glycolate; L glycinylglutamine; L glycinylglutamate; Glycylglycine; Glycine-glycine-glutamine tripeptide; L Glycinylmethionine; Glycylphenylalanine; L glycinylserine; GMP; Guanosine; Oxidized glutathione; Reduced glutathione; GTP; Guanine; Hydrogen; Hydrogen peroxide; H2O; Hydrogen sulfide; H+; Hexadecanoate (n-C16:0); Hexadecenoate (n-C16:1); Hexanesulfonate; L-Histidine; L histidinylglycine; L histidinylhistidine; L-Homoserine; Heptanoate; Hydroquinone; Hexanoate (n-C6:0); Hypoxanthine; Isobutanol; Isocitrate; L-Idonate; L-Isoleucine; IMP; Indole; Myo-Inositol; Inosine; Isethionic acid; Iron bound extracellular staphyloferrin A; Iron bound extracellular staphyloferrin B; Isethionate; Potassium; D-Lactate; L-Lactate; Lactose; L-Leucine; Leucylleucine; Lipoate; Laminaribiose; Linoleic acid (all cis C18:2) n-6; L-Lysine; Lysine-glutamine-glycine tripeptide; L-Lyxose; M-Xylene; Alpha Methyl D glucoside; D-Malate; L-Malate; Maltose; Maltoheptaose; Maltohexaose; Maltopentaose; Maltotriose; Maltotetraose; D-Mannose 6-phosphate; D-Mannose; 2(alpha-D-Mannosyl)-D-glycerate; Beta Methylglucoside; Melibiose; Methanol; Met L ala L C8H16N2O3S; D-Methionine; L-Methionine; 1-O-methyl-Beta-D-glucuronate; L methionine R oxide; L Methionine S oxide; L-methionine-R-sulfoxide; L-Methionine Sulfoxide; Magnesium; Myo-Inositol hexakisphosphate; S-Methyl-L-methionine; Manganese; D-Mannitol; Molybdate.
Boundary reactions, extracellular space, both ways: Methanesulfonate; (2R,4S)-2-methyl-2,3,3,4-tetrahydroxytetrahydrofuran; Nitrous oxide; Nicotinate; Ammonium; NMN; Nitrite; Nitrate; Nitric oxide; Nonanoate; O2; Superoxide anion; Oxaloacetate; Octadecanoate (n-C18:0); Octadecenoate (n-C18:1); Octanoate (n-C8:0); D-Ornithine; L Ornithine; Ornithine; Orotate; P-methyltoluene; Phenylacetic acid; Phenylacetaldehyde; Phenylethyl alcohol; Phenethylamine; Penicillin G C16H18N2O4S; Pentanesulfonate; Phosphoenolpyruvate; L-Phenylalanine; 10 Phenyldecanoic acid; 7 Phenylheptanoic acid; 6 Phenylhexanoic acid; Protoheme; 9 Phenylnonanoic acid; 8 Phenyloctanoic acid; 5 phenylvaleric acid; Phosphate; (R)-Pantothenate; Propionate (n-C3:0); Propanal; Phosphonate; Diphosphate; Phenylpropanoate; Phosphonate; L-Proline; L-Prolinylglycine; Proline-histidine-glutamine tripeptide; O-Phospho-L-serine; Pseudouridine; Pentanoate; Putrescine; Petroselaidic acid; Pyridoxamine; Pyridoxal; Pyridoxine; Pyoverdine P putida specific; Pyruvate; Quinate; Alpha-D-Ribose 5-phosphate; Raffinose; D-Ribose; Riboflavin C17H20N4O6; L-Rhamnose; N Ribosylnicotinamide; Sulfur; Salicylate; Salmochelin-S4; Salmochelin-S4-Fe-III; Salicin; D-Sorbitol; Selenate; D-Serine; L-Serine; Serine-glutamine-glycine tripeptide; Siroheme; Shikimate; Selenite; Sulfite; Sulfate; Spermidine; Staphyloferrin A; Staphyloferrin B; Succinate; Sucrose; Sulfoacetate; Sulfoacetate; D-Tagatose; D-tartrate; L-tartrate; Taurine; Thiocyanate; Tetrathionate; Tagatose; Thiamin; L-Threonine; L-Threonine O-3-phosphate; Thymine; Thymidine; Trimethylamine; Trimethylamine N-oxide; 2 4 6 Trinitrotoluene; Toluene; Trehalose; L-Tryptophan; Thiosulfate; Tetradecanoate (n-C14:0); Tetradecenoate (n-C14:1); Trithionate; Tyramine; L-Tyrosine; Phosphotyrosine; UDP-N-acetyl-D-glucosamine; Undecaprenyl diphosphate; Undecaprenyl phosphate; UDP-N-acetyl-D-galactosamine; UDPglucose; UDPgalactose; UDP-D-glucuronate; UMP; Uracil; Urate; Urea; Uridine; Vaccenic acid; D Valine; L-Valine; Xanthine; Xanthosine 5'-phosphate; Xanthosine; Xylotriose; D-Xylose; Xylan (4 backbone units, 1 glcur side chain); Xylobiose; L-Xylulose; Zinc.